AGORA 1.03 Parabacteroides johnsonii DSM 18315: Reactions with no subsystem
Organism: Parabacteroides johnsonii DSM 18315
10 reactions and 17 genes.

1. ATP synthase (four protons for one ATP)
   ADP [cytosol] + 4 H+ [extracellular space] + phosphate [cytosol] → ATP [cytosol] + H2O [cytosol] + 3 H+ [cytosol]
   Genes: 537006.5.peg.3694 and 537006.5.peg.3695 and 537006.5.peg.3697 and 537006.5.peg.3698 and 537006.5.peg.3699 and 537006.5.peg.3700 and 537006.5.peg.3701 and 537006.5.peg.3702

2. cytochrome oxidase bd (ubiquinol-8: 2 protons)
   2 H+ [cytosol] + 0.5 O2 [cytosol] + Ubiquinol-8 [cytosol] → H2O [cytosol] + 2 H+ [extracellular space] + Ubiquinone-8 [cytosol]
   Genes: 537006.5.peg.273 or (537006.5.peg.95 and 537006.5.peg.96 and 537006.5.peg.97)

3. hydrogenase (ubiquinone-8: 2 protons)
   Hydrogen [cytosol] + 2 H+ [cytosol] + Ubiquinone-8 [cytosol] → 2 H+ [extracellular space] + Ubiquinol-8 [cytosol]
   Genes: 537006.5.peg.1194 and 537006.5.peg.1195 and 537006.5.peg.96 and 537006.5.peg.97

4. Hydrogenase (Demethylmenaquinone-8: 2 protons), EC 1.18.99.1
   2-Demethylmenaquinone 8 + Hydrogen → 2-Demethylmenaquinol 8  (cytosol)
   Genes: 537006.5.peg.1194

5. NADH dehydrogenase (ubiquinone-8 )
   H+ + NADH + Ubiquinone-8 → NAD+ + Ubiquinol-8  (cytosol)
   Genes: 537006.5.peg.2365 or (537006.5.peg.3238 and 537006.5.peg.3239)

6. NADH dehydrogenase (demethylmenaquinone-8 & 0 protons)
   2-Demethylmenaquinone 8 + H+ + NADH → 2-Demethylmenaquinol 8 + NAD+  (cytosol)
   Genes: 537006.5.peg.2365 or (537006.5.peg.3238 and 537006.5.peg.3239)

7. biomass536
   0.0078094 acyl carrier protein + 0.029088 Peptidoglycan polymer (n subunits) + 0.50006 L-alanine + 0.0078094 S-Adenosyl-L-methionine + 0.28827 L-argininium(1+) + 0.23468 L-asparagine + 0.23468 L-aspartate(1-) + 40.1701 ATP + 0.0078094 calcium(2+) + 0.0078094 Chloride + 0.0078094 CoA + 0.0078094 Co2+ + 0.029088 core oligosaccharide lipid A + 0.12988 CTP + 0.0078094 Cu2+ + 0.08898 L-cysteine + 0.011747 dATP + 0.011747 dCTP + 0.011747 dGTP + DNA replication + 0.011747 dTTP + 0.0078094 FAD + 0.0078094 Fe2+ + 0.0078094 Fe3+ + 0.25601 L-glutamine + 0.25601 L-glutamate(1-) + 0.5958 Glycine + 0.2091 GTP + 34.7965 H2O + 0.092623 L-histidine + 0.28255 L-isoleucine + 0.0078094 potassium + 0.43866 L-leucine + 0.33355 L-lysinium(1+) + 0.14934 L-methionine + 0.0078094 magnesium + 0.0078094 Mn2+ + 0.0078094 NAD+ + 0.0078094 NADP+ + 0.18056 L-phenylalanine + 0.21543 L-proline + Protein biosynthesis + 0.0078094 Pyridoxal 5-phosphate + 0.0078094 Riboflavin + RNA transcription + 0.2097 L-serine + 0.0078094 sulfate + 0.24665 L-threonine + 0.055157 L-tryptophan + 0.13425 L-tyrosine + 0.029088 Undecaprenyl diphosphate + 0.14027 UTP + 0.4116 L-valine + 0.0078094 Zinc → 0.029088 Peptidoglycan polymer (n-1 subunits) + 40 ADP + 0.0078094 apoprotein + Produced biomass + 40 H+ + 39.9922 phosphate + 0.6024 Diphosphate  (cytosol)

8. cytochrome oxidase bd (menaquinol-8: 2 protons)
   2 H+ [cytosol] + Menaquinol 8 [cytosol] + 0.5 O2 [cytosol] → H2O [cytosol] + 2 H+ [extracellular space] + Menaquinone 8 [cytosol]
   Genes: 537006.5.peg.273 or (537006.5.peg.95 and 537006.5.peg.96 and 537006.5.peg.97)

9. Hydrogenase (menaquinone8: 2 protons)
   Hydrogen [cytosol] + 2 H+ [cytosol] + Menaquinone 8 [cytosol] → 2 H+ [extracellular space] + Menaquinol 8 [cytosol]
   Genes: 537006.5.peg.1194

10. NADH dehydrogenase (menaquinone-8 & 0 protons)
   H+ + Menaquinone 8 + NADH → Menaquinol 8 + NAD+  (cytosol)
   Genes: 537006.5.peg.2365 or (537006.5.peg.3238 and 537006.5.peg.3239)

Genes: 537006.5.peg.3694, 537006.5.peg.3695, 537006.5.peg.3697, 537006.5.peg.3698, 537006.5.peg.3699, 537006.5.peg.3700, 537006.5.peg.3701, 537006.5.peg.3702, 537006.5.peg.273, 537006.5.peg.95, 537006.5.peg.96, 537006.5.peg.97, 537006.5.peg.1194, 537006.5.peg.1195, 537006.5.peg.2365, 537006.5.peg.3238, 537006.5.peg.3239